Secondary transporters in an organism or community that the file does not name
Subsystem of YH_bin_36_pep (JianfengLiu1/Biohydrogen_GEMs_iMeta), a genome-scale metabolic model of an organism or community that the file does not name. It holds 3 reactions and 1 gene.
The model file names no subsystems; reactions are grouped by the subsystem or pathway that their identifiers have in BiGG, VMH, KEGG or MetaCyc, so a group may be only a fragment of its pathway.

- Calcium [cytosol] + Sodium [extracellular space] <=> Calcium [extracellular space] + Sodium [cytosol]. CAt6, no gene assigned.
- Chorismate [extracellular space] + H+ [extracellular space] => Chorismate [cytosol] + H+ [cytosol]. Chorismate transport inout via proton symport, no gene assigned.
- Sodium [extracellular space] + Phosphate [extracellular space] => Sodium [cytosol] + Phosphate [cytosol]. Major Facilitator(MFS) TCDB:2.A.1.14.6, encoded by YH_bin_36_GM002323.